One subsystem of Path2Models BMID000000140473, a genome-scale metabolic model of Alicycliphilus denitrificans (strain JCM 14587 / BC): 18 reactions and 28 genes.
The model assigns no subsystems; reactions are grouped by the KEGG pathway of their KEGG reaction, so a group may be only a fragment of its pathway. Arrows are two-way because the pipeline did not curate directions.

1. Maleate cis-trans-isomerase, EC 5.2.1.1
   fumarate(2-) <=> maleate(2-)  (intracellular)
   Genes: Alide_1002 or Alide_2434

2. L-aspartate:oxygen oxidoreductase, EC 1.4.3.16
   H(+) + hydrogen peroxide + Iminoaspartate <=> dioxygen + L-aspartate(1-)  (intracellular)
   Genes: Alide_3420 or MetaCyc_GHGY_3472_MONOMER

3. L-aspartate:NADP+ oxidoreductase (deaminating), EC 1.4.1.21
   H(+) + H(+) + Iminoaspartate + NADPH <=> L-aspartate(1-) + NADP(+)  (intracellular)
   Genes: Alide_3420

4. L-aspartate:NAD+ oxidoreductase (deaminating), EC 1.4.1.21
   H(+) + H(+) + NADH(2-) + Iminoaspartate <=> L-aspartate(1-) + NAD(+)  (intracellular)
   Genes: Alide_3420

5. Deamido-NAD+:L-glutamine amido-ligase (AMP-forming), EC 6.3.1.5, 6.3.5.1
   H2O + ATP + deamido-NAD(2-) + L-glutamine zwitterion <=> H(+) + diphosphate(3-) + AMP + NAD(+) + L-glutamate  (intracellular)
   Genes: Alide_1753 or MetaCyc_GHGY_1778_MONOMER

6. ATP:nicotinamide-nucleotide adenylyltransferase, EC 2.7.7.1, 2.7.7.18
   H(+) + ATP + beta-nicotinamide D-ribonucleotide <=> diphosphate(3-) + NAD(+)  (intracellular)
   Genes: Alide_0820

7. ATP:NAD+ 2'-phosphotransferase, EC 2.7.1.23
   H(+) + NADP(+) + ADP <=> ATP + NAD(+)  (intracellular)
   Genes: Alide_0991 or Alide_4155 or Alide_4156 or MetaCyc_GHGY_1000_MONOMER

8. NADPH:NAD+ oxidoreductase, EC 1.6.1.1, 1.6.1.2
   NADPH + NAD(+) <=> NADH(2-) + NADP(+)  (intracellular)
   Genes: Alide_4155 or Alide_4156 or Alide_0991 or MetaCyc_GHGY_4221_MONOMER or MetaCyc_GHGY_4220_MONOMER

9. NADP+ 2'-phosphohydrolase, EC 3.1.3.-
   H2O + NADP(+) <=> NAD(+) + phosphate  (intracellular)

10. deamido-NAD+:ammonia ligase (AMP-forming), EC 6.3.1.5, 6.3.5.1
   H(+) + diphosphate(3-) + AMP + NAD(+) <=> NH4(+) + ATP + deamido-NAD(2-)  (intracellular)
   Genes: Alide_1753 or MetaCyc_GHGY_1778_MONOMER

11. ATP:nicotinamide-nucleotide adenylyltransferase, EC 2.7.7.1, 2.7.7.18
   H(+) + nicotinate beta-D-ribonucleotide + ATP <=> diphosphate(3-) + deamido-NAD(2-)  (intracellular)
   Genes: Alide_0820

12. Nicotinate-nucleotide:pyrophosphate phosphoribosyltransferase (carboxylating), EC 2.4.2.19
   2 H(+) + 5-phosphoribosyl diphosphate + quinolinate(2-) <=> diphosphate(3-) + CO(2) + nicotinate beta-D-ribonucleotide  (intracellular)
   Genes: Alide_3424 or MetaCyc_GHGY_2497_MONOMER or MetaCyc_GHGY_3476_MONOMER

13. Nicotinate D-ribonucleotide phosphohydrolase, EC 3.1.3.5
   nicotinate beta-D-ribonucleotide + H2O <=> beta-D-ribosylnicotinate + phosphate  (intracellular)
   Genes: Alide_0787 or Alide_3047

14. Nicotinate D-ribonucleotide:diphosphate phosphoribosyltransferase, EC 2.4.2.11
   H(+) + nicotinate + 5-phosphoribosyl diphosphate <=> diphosphate(3-) + nicotinate beta-D-ribonucleotide  (intracellular)
   Genes: Alide_1535 or MetaCyc_GHGY_1558_MONOMER

15. Nicotinamide amidohydrolase, EC 3.5.1.19
   H2O + nicotinamide <=> NH4(+) + nicotinate  (intracellular)
   Genes: MetaCyc_GHGY_295_MONOMER or MetaCyc_GHGY_981_MONOMER or MetaCyc_GHGY_1478_MONOMER or MetaCyc_GHGY_2071_MONOMER or MetaCyc_GHGY_3288_MONOMER

16. NAD+ phosphohydrolase, EC 3.6.1.22, 3.6.1.9, 6.5.1.2
   H2O + NAD(+) <=> 2 H(+) + AMP + beta-nicotinamide D-ribonucleotide  (intracellular)

17. Nicotinamide ribonucleotide phosphohydrolase, EC 3.1.3.5
   H2O + beta-nicotinamide D-ribonucleotide <=> beta-nicotinamide D-riboside + phosphate  (intracellular)
   Genes: Alide_0787 or Alide_3047 or MetaCyc_GHGY_793_MONOMER

18. glycerone phosphate:iminosuccinate alkyltransferase (cyclizing), EC 2.5.1.72
   Iminoaspartate + glycerone phosphate <=> 2 H2O + quinolinate(2-) + phosphate  (intracellular)
   Genes: Alide_3423 or MetaCyc_GHGY_3475_MONOMER

Subsystem: Nicotinate and nicotinamide metabolism